# Cardiolipin Biosynthesis CL(a-13:0/a-17:0/i-18:0/i-20:0)[rac] (SMP0546200)

Organism: Bos taurus
Category: Metabolite Pathway / Metabolic
Propagated by homology from SMP0366451

## Description
Cardiolipin (CL) is an important component of the inner mitochondrial membrane where it constitutes about 20% of the total lipid composition. It is essential for the optimal function of numerous enzymes that are involved in mitochondrial energy metabolism (Wikipedia). Cardiolipin biosynthesis occurs mainly in the mitochondria, but there also exists an alternative synthesis route for CDP-diacylglycerol that takes place in the endoplasmic reticulum. This second route may supplement this pathway. All membrane-localized enzymes are coloured dark green in the image. First, dihydroxyacetone phosphate (or glycerone phosphate) from glycolysis is used by the cytosolic enzyme glycerol-3-phosphate dehydrogenase [NAD(+)] to synthesize sn-glycerol 3-phosphate. Second, the mitochondrial outer membrane enzyme glycerol-3-phosphate acyltransferase esterifies an acyl-group to the sn-1 position of sn-glycerol 3-phosphate to form 1-acyl-sn-glycerol 3-phosphate (lysophosphatidic acid or LPA). Third, the enzyme 1-acyl-sn-glycerol-3-phosphate acyltransferase converts LPA into phosphatidic acid (PA or 1,2-diacyl-sn-glycerol 3-phosphate) by esterifying an acyl-group to the sn-2 position of the glycerol backbone. PA is then transferred to the inner mitochondrial membrane to continue cardiolipin synthesis. Fourth, magnesium-dependent phosphatidate cytidylyltransferase catalyzes the conversion of PA into CDP-diacylglycerol. Fifth, CDP-diacylglycerol--glycerol-3-phosphate 3-phosphatidyltransferase synthesizes phosphatidylglycerophosphate (PGP). Sixth, phosphatidylglycerophosphatase and protein-tyrosine phosphatase dephosphorylates PGP to form phosphatidylglycerol (PG). Last, cardiolipin synthase catalyzes the synthesis of cardiolipin by transferring a phosphatidyl group from a second CDP-diacylglycerol to PG. It requires a divalent metal cation cofactor.

## Reactions among these elements
1. Dihydroxyacetone phosphate + NADH => Glycerol 3-phosphate + NAD; enzyme: Glycerol-3-phosphate dehydrogenase [NAD(+)], cytoplasmic (GPD1)
2. Anteisotridecanoyl-CoA + Glycerol 3-phosphate => Coenzyme A + LysoPA(a-13:0/0:0); enzyme: Glycerol-3-phosphate acyltransferase
3. LysoPA(a-13:0/0:0) + Anteisoheptadecanoyl-CoA => PA(a-13:0/a-17:0) + Coenzyme A; enzyme: 1-Acyl-sn-glycerol-3-phosphate acyltransferase epsilon
4. Cytidine triphosphate + PA(a-13:0/a-17:0) => Pyrophosphate + CDP-DG(a-13:0/a-17:0); enzyme: Phosphatidate cytidylyltransferase 2
5. CDP-DG(a-13:0/a-17:0) + Glycerol 3-phosphate => PGP(a-13:0/a-17:0) + Cytidine monophosphate; enzyme: CDP-diacylglycerol--glycerol-3-phosphate 3-phosphatidyltransferase, mitochondrial

## Proteins
Glycerol-3-phosphate dehydrogenase [NAD(+)], cytoplasmic (GPD1, Q5EA88); Glycerol-3-phosphate dehydrogenase [NAD(+)], cytoplasmic (GPD1, Q2HJE6); Phosphatidate cytidylyltransferase 2 (CDS2, A0JNC1); CDP-diacylglycerol--glycerol-3-phosphate 3-phosphatidyltransferase, mitochondrial (PGS1, Q2KJ28); Glycerol-3-phosphate acyltransferase; 1-Acyl-sn-glycerol-3-phosphate acyltransferase epsilon; Phosphatidylglycerophosphatase and protein-tyrosine phosphatase 1; Cardiolipin synthase

## Genes in the diagram
GPAM, AGPAT4, PTPMT1, CRLS1

## Metabolites
Anteisoheptadecanoyl-CoA; Anteisotridecanoyl-CoA; CDP-DG(a-13:0/a-17:0); CDP-DG(i-18:0/i-20:0); Coenzyme A; Cytidine monophosphate; Cytidine triphosphate; Dihydroxyacetone phosphate; Glycerol 3-phosphate; Hydrogen Ion; LysoPA(a-13:0/0:0); NAD; NADH; PA(a-13:0/a-17:0); PG(16:0/16:0); PGP(a-13:0/a-17:0); Phosphate; Pyrophosphate; Water

## References
PMID 16305752, PMID 16276094, PMID 19393038